Unassigned in Pseudomonas aeruginosa M18
Subsystem of AGORA2 Pseudomonas aeruginosa M18, a genome-scale metabolic model of Pseudomonas aeruginosa M18, version 2.01. It holds 5 reactions and 10 genes.
Reactions are grouped by the subsystem they have in other AGORA2 strains.

- ATP + H+ + Propionate => Propinol adenylate + Diphosphate in the cytoplasm. Propanoate:CoA ligase (AMP-forming) irreversible, encoded by WP_003110260.1 or WP_003095161.1 or PAM18_RS21210 or PAM18_RS24785.
- Propinol adenylate + CoA <=> AMP + H+ + Propanoyl-CoA in the cytoplasm. Propinol Adenylate:Coa Ligase (AMP-Forming) Ec:6.2.1.17 Ec:6.2.1.1, encoded by WP_003110260.1 or WP_003095161.1 or PAM18_RS21210 or PAM18_RS24785.
- ATP + D-glycerate => 3-Phospho-D-glycerate + ADP + H+ in the cytoplasm. ATP:(R)-Glycerate 3-Phosphotransferase Ec:2.7.1.31, encoded by PAM18_RS18590 or PAM18_RS20390 or PAM18_RS28810 or WP_014603443.1.
- Isocitrate + NADP+ <=> oxalatosuccinate(3-) + H+ + NADPH in the cytoplasm. Isocitrate:NADP+ Oxidoreductase (Decarboxylating) Ec:1.1.1.42, encoded by PAM18_RS12075 or PAM18_RS12080.
- oxalatosuccinate(3-) + H+ => 2-Oxoglutarate + CO2 in the cytoplasm. Oxalosuccinate:NADP+ Oxidoreductase (Decarboxylating) Ec:1.1.1.42, encoded by PAM18_RS12075 or PAM18_RS12080.

Genes: PAM18_RS12075, PAM18_RS12080, WP_003110260.1, WP_003095161.1, PAM18_RS21210, PAM18_RS24785, PAM18_RS18590, PAM18_RS20390, PAM18_RS28810, WP_014603443.1